Carbon fixation in photosynthetic organisms in Anaplasma centrale (strain Israel)
Subsystem of Path2Models BMID000000140278, a genome-scale metabolic model of Anaplasma centrale (strain Israel). It holds 17 reactions and 12 genes.
The model assigns no subsystems; reactions are grouped by the KEGG pathway of their KEGG reaction, so a group may be only a fragment of its pathway. Arrows are two-way because the pipeline did not curate directions.

1. D-fructose-1,6-bisphosphate D-glyceraldehyde-3-phosphate-lyase (glycerone-phosphate-forming) (MNXR2184_i), EC 4.1.2.13
   D-fructofuranose 1,6-bisphosphate(4-) ⇌ D-glyceraldehyde 3-phosphate + glycerone phosphate  (intracellular)
   Genes: ACIS_00202

2. D-glyceraldehyde-3-phosphate:NAD+ oxidoreductase (phosphorylating) (MNXR2549_i), EC 1.2.1.12, 1.2.1.13, 1.2.1.59
   H(+) + NADH(2-) + 3-phosphonato-D-glyceroyl phosphate(4-) ⇌ D-glyceraldehyde 3-phosphate + NAD(+) + phosphate  (intracellular)
   Genes: ACIS_00119

3. D-glyceraldehyde-3-phosphate aldose-ketose-isomerase (MNXR5115_i), EC 5.3.1.1
   glycerone phosphate ⇌ D-glyceraldehyde 3-phosphate  (intracellular)
   Genes: ACIS_00750

4. Sedoheptulose-7-phosphate:D-glyceraldehyde-3-phosphate glycolaldehyde transferase (MNXR56324_i), EC 2.2.1.1
   sedoheptulose 7-phosphate(2-) + D-glyceraldehyde 3-phosphate ⇌ D-xylulose 5-phosphate(2-) + D-ribose 5-phosphate  (intracellular)
   Genes: ACIS_00488

5. D-ribose-5-phosphate aldose-ketose-isomerase (MNXR55894_i), EC 5.3.1.20, 5.3.1.6
   D-ribulose 5-phosphate(2-) ⇌ D-ribose 5-phosphate  (intracellular)
   Genes: ACIS_00742

6. D-Ribulose-5-phosphate 3-epimerase (MNXR4653_i), EC 5.1.3.1
   D-xylulose 5-phosphate(2-) ⇌ D-ribulose 5-phosphate(2-)  (intracellular)
   Genes: ACIS_00187

7. D-Fructose 6-phosphate:D-glyceraldehyde-3-phosphate glycolaldehyde transferase (MNXR35646_i), EC 2.2.1.1
   D-xylulose 5-phosphate(2-) + D-erythrose 4-phosphate(2-) ⇌ D-glyceraldehyde 3-phosphate + beta-D-fructofuranose 6-phosphate(2-)  (intracellular)
   Genes: ACIS_00488

8. D-glyceraldehyde-3-phosphate:NADP+ oxidoreductase (phosphorylating) (MNXR2550_i), EC 1.2.1.13, 1.2.1.59
   H(+) + 3-phosphonato-D-glyceroyl phosphate(4-) + NADPH ⇌ NADP(+) + D-glyceraldehyde 3-phosphate + phosphate  (intracellular)
   Genes: ACIS_00119

9. (S)-Malate:NADP+ oxidoreductase(oxaloacetate-decarboxylating) (MNXR3471_i), EC 1.1.1.38, 1.1.1.39, 1.1.1.40, 4.1.1.3
   CO(2) + pyruvate + NADPH ⇌ NADP(+) + (S)-malate  (intracellular)
   Genes: ACIS_00022

10. (S)-malate:NAD+ oxidoreductase (MNXR3464_i), EC 1.1.1.299, 1.1.1.37, 1.1.1.38
   H(+) + NADH(2-) + oxaloacetate ⇌ NAD(+) + (S)-malate  (intracellular)
   Genes: ACIS_00745

11. (S)-malate:NAD+ oxidoreductase (decarboxylating) (MNXR3470_i), EC 1.1.1.38, 1.1.1.39, 1.1.1.40, 4.1.1.3
   NAD(+) + (S)-malate ⇌ NADH(2-) + CO(2) + pyruvate  (intracellular)
   Genes: ACIS_00022

12. ATP:pyruvate,phosphate phosphotransferase (MNXR4389_i), EC 2.7.9.1
   pyruvate + ATP + phosphate ⇌ H(+) + diphosphate(3-) + AMP + phosphoenolpyruvate  (intracellular)
   Genes: ACIS_01086

13. (S)-malate:NADP+ oxidoreductase (MNXR3468_i), EC 1.1.1.299, 1.1.1.82
   H(+) + oxaloacetate + NADPH ⇌ NADP(+) + (S)-malate  (intracellular)
   Genes: ACIS_00745

14. D-Fructose-1,6-bisphosphate 1-phosphohydrolase (MNXR39683_i), EC 3.1.3.11
   H2O + D-fructofuranose 1,6-bisphosphate(4-) ⇌ beta-D-fructofuranose 6-phosphate(2-) + phosphate  (intracellular)
   Genes: ACIS_00374

15. Sedoheptulose 1,7-bisphosphate D-glyceraldehyde-3-phosphate-lyase (MNXR2186_i), EC 4.1.2.-, 4.1.2.13
   D-erythrose 4-phosphate(2-) + glycerone phosphate ⇌ sedoheptulose 1,7-bisphosphate(4-)  (intracellular)
   Genes: ACIS_00202

16. ATP:3-phospho-D-glycerate 1-phosphotransferase (MNXR4189_i), EC 2.7.2.3
   3-phosphonato-D-glyceroyl phosphate(4-) + ADP ⇌ 3-phospho-D-glycerate + ATP  (intracellular)
   Genes: ACIS_00081

17. L-Aspartate:2-oxoglutarate aminotransferase (MNXR32641_i), EC 2.6.1.1
   oxaloacetate + L-glutamate ⇌ 2-oxoglutarate + L-aspartate(1-)  (intracellular)
   Genes: ACIS_00791